One subsystem of AGORA2 Staphylococcus aureus M0171, a genome-scale metabolic model of Staphylococcus aureus M0171, version 2.01: 67 reactions and 30 genes.

1. 2,3-Cyclic UMP 3-nucleotidohydrolase, EC 3.1.4.16
   2,3-cyclic UMP(1-) + Water → 3-UMP(2-) + proton  (cytosol)
   Genes: B953_RS11900 or B953_RS07645

2. 2,3-Cyclic CMP 3-nucleotidohydrolase, EC 3.1.4.16
   2,3-Cyclic CMP + Water → 3-cmp + proton  (cytosol)
   Genes: B953_RS11900 or B953_RS07645

3. 2,3-Cyclic AMP 3-nucleotidohydrolase, EC 3.1.4.16
   2,3-Cyclic AMP + Water → 3-AMP(2-) + proton  (cytosol)
   Genes: B953_RS11900 or B953_RS07645

4. 2,3-Cyclic GMP 3-nucleotidohydrolase, EC 3.1.4.16
   2,3-Cyclic GMP + Water → 3-GMP + proton  (cytosol)
   Genes: B953_RS11900 or B953_RS07645

5. Adenylate Kinase, EC 2.7.4.3
   AMP + ATP ⇌ 2 ADP  (cytosol)
   Genes: 1224920.3.94_17.peg

6. adenylate kinase (Inorganic triphosphate), EC 2.7.4.3
   AMP + triphosphate(5-) ⇌ ADP + Diphosphate  (cytosol)
   Genes: B953_RS04625

7. Adentylate Kinase (GTP), EC 2.7.4.10, 2.7.4.4
   AMP + GTP ⇌ ADP + GDP  (cytosol)
   Genes: 1224920.3.94_17.peg

8. Adenylate Cyclase, EC 4.6.1.1
   ATP → 3,5-cyclic AMP(1-) + Diphosphate  (cytosol)
   Genes: B953_RS11800 or B953_RS11800

9. ADPribose Diphosphatase, EC 3.6.1.13
   ADPribose + Water → AMP + 2 proton + alpha-D-Ribose 5-phosphate  (cytosol)
   Genes: B953_RS14535

10. 3, 5-Bisphosphate Nucleotidase, EC 3.1.3.7, 3.1.3.97
   Water + adenosine 3,5-bismonophosphate(4-) → AMP + hydrogenphosphate  (cytosol)

11. ATPcytidine 5-Phosphotransferase, EC 2.7.1.213, 2.7.1.48
   ATP + Cytidine → ADP + CMP + proton  (cytosol)
   Genes: B953_RS15085

12. cytidine kinase (GTP), EC 2.7.1.213, 2.7.1.48
   Cytidine + GTP → CMP + GDP + proton  (cytosol)
   Genes: B953_RS15085

13. Cytidylate Kinase (CMP), EC 2.7.4.14, 2.7.4.25
   ATP + CMP ⇌ ADP + CDP  (cytosol)
   Genes: B953_RS14125

14. adenylate kinase (CTP)
   AMP + CTP ⇌ ADP + CDP  (cytosol)
   Genes: 1224920.3.94_17.peg

15. Nucleoside-Diphosphate Kinase (ATP:CDP), EC 2.7.4.6
   ATP + CDP ⇌ ADP + CTP  (cytosol)
   Genes: B953_RS14085

16. ribonucleoside-triphosphate reductase (CTP), EC 1.17.4.2
   CTP + Reduced thioredoxin → dCTP + Water + Oxidized thioredoxin  (cytosol)
   Genes: B953_RS06525

17. adenylate kinase (dCTP)
   AMP + dCTP ⇌ ADP + dCDP  (cytosol)
   Genes: 1224920.3.94_17.peg

18. Cytidylate Kinase (dCMP), EC 2.7.4.13, 2.7.4.14, 2.7.4.25
   ATP + dCMP ⇌ ADP + dCDP  (cytosol)
   Genes: B953_RS14125

19. Nucleoside-Diphosphate Kinase (ATP:dCDP), EC 2.7.4.6
   ATP + dCDP ⇌ ADP + dCTP  (cytosol)
   Genes: B953_RS14085

20. Ribonucleoside-Diphosphate Reductase (CDP), EC 1.17.4.1
   CDP + Reduced thioredoxin → dCDP + Water + Oxidized thioredoxin  (cytosol)
   Genes: B953_RS10555 and B953_RS10560 and B953_RS10550

21. Deoxyuridine Kinase (ATP:Deoxyuridine), EC 2.7.1.145, 2.7.1.21
   ATP + Deoxyuridine → ADP + dUMP + proton  (cytosol)
   Genes: B953_RS17670

22. Thymidylate Synthase, EC 2.1.1.45
   dUMP + 5,10-Methylenetetrahydrofolate → 7,8-Dihydrofolate + dTMP  (cytosol)
   Genes: 1224920.3.1948_20.peg

23. DTMP Kinase, EC 2.7.4.12, 2.7.4.13, 2.7.4.9
   ATP + dTMP → ADP + dTDP  (cytosol)
   Genes: B953_RS09175

24. adenylate kinase (dTTP)
   AMP + dTTP ⇌ ADP + dTDP  (cytosol)
   Genes: 1224920.3.94_17.peg

25. Nucleoside-Diphosphate Kinase (ATP:dTDP), EC 2.7.4.6
   ATP + dTDP ⇌ ADP + dTTP  (cytosol)
   Genes: B953_RS14085

26. Deoxyuridine Phosphorylase, EC 2.4.2.1, 2.4.2.2, 2.4.2.3, 2.4.2.4
   Deoxyuridine + hydrogenphosphate ⇌ 2-Deoxy-D-ribose 1-phosphate + uracil  (cytosol)
   Genes: (B953_RS07600 or B953_RS17765) or B953_RS17755

27. Inosine hydrolase, EC 3.2.2.8
   Water + Inosine → Hypoxanthine + D-ribose  (cytosol)
   Genes: B953_RS08125

28. Nucleoside-Diphosphate Kinase (ATP:GDP), EC 2.7.4.6
   ATP + GDP ⇌ ADP + GTP  (cytosol)
   Genes: B953_RS14085

29. Nucleoside-Diphosphate Kinase (ATP:UDP), EC 2.7.4.6
   ATP + UDP ⇌ ADP + UTP  (cytosol)
   Genes: 1224920.3.1989_16.peg

30. CTP Synthase (NH3), EC 6.3.4.2
   ATP + Ammonium + UTP → ADP + CTP + 2 proton + hydrogenphosphate  (cytosol)
   Genes: B953_RS17710

31. UTPcytidine 5-phosphotransferase, EC 2.7.1.48
   Cytidine + UTP → CMP + proton + UDP  (cytosol)
   Genes: B953_RS15085

32. ribonucleoside-triphosphate reductase (UTP), EC 1.17.4.2
   Reduced thioredoxin + UTP → dUTP + Water + Oxidized thioredoxin  (cytosol)
   Genes: B953_RS06525

33. adenylate kinase (dUTP)
   AMP + dUTP ⇌ ADP + dUDP  (cytosol)
   Genes: 1224920.3.94_17.peg

34. Nucleoside-Diphosphate Kinase (ATP:dUDP), EC 2.7.4.6
   ATP + dUDP ⇌ ADP + dUTP  (cytosol)
   Genes: B953_RS14085

35. Uridine triphosphate:AMP phosphotransferase, EC 2.7.4.10
   AMP + UTP ⇌ ADP + UDP  (cytosol)
   Genes: 1224920.3.94_17.peg

36. 5-Nucleotidase (AMP), EC 3.1.3.5
   AMP + Water → Adenosine + hydrogenphosphate  (cytosol)
   Genes: B953_RS07125

37. Purine-Nucleoside Phosphorylase (Adenosine), EC 2.4.2.1
   Adenosine + hydrogenphosphate ⇌ Adenine + alpha-D-Ribose 1-phosphate  (cytosol)
   Genes: B953_RS07600 or B953_RS17765

38. Purine-Nucleoside Phosphorylase (Xanthosine), EC 2.4.2.-, 2.4.2.1
   hydrogenphosphate + xanthosine ⇌ alpha-D-Ribose 1-phosphate + Xanthine  (cytosol)
   Genes: B953_RS07600 or B953_RS17765

39. Ribonucleoside-Diphosphate Reductase (ADP), EC 1.17.4.1
   ADP + Reduced thioredoxin → dADP + Water + Oxidized thioredoxin  (cytosol)
   Genes: B953_RS10560 and B953_RS10550 and B953_RS10555

40. adenylate kinase (dATP)
   AMP + dATP ⇌ ADP + dADP  (cytosol)
   Genes: 1224920.3.94_17.peg

41. guanylate kinase (GMPdATP), EC 2.7.4.8
   dATP + GMP ⇌ dADP + GDP  (cytosol)
   Genes: B953_RS12815

42. Nucleoside-Diphosphate Kinase (ATP:dADP), EC 2.7.4.6
   ATP + dADP ⇌ ADP + dATP  (cytosol)
   Genes: B953_RS14085

43. ATP:AMP Phosphotransferase Ec:2.7.4.11
   ATP + dAMP(2-) ⇌ ADP + dADP  (cytosol)
   Genes: B953_RS04625

44. Ribonucleoside-Diphosphate Reductase (GDP), EC 1.17.4.1
   GDP + Reduced thioredoxin → dGDP + Water + Oxidized thioredoxin  (cytosol)
   Genes: B953_RS10555 and B953_RS10560 and B953_RS10550

45. adenylate kinase (dGTP)
   AMP + dGTP ⇌ ADP + dGDP  (cytosol)
   Genes: 1224920.3.94_17.peg

46. Deoxyguanylate Kinase (dGMP:ATP), EC 2.7.4.12, 2.7.4.13, 2.7.4.8
   ATP + dGMP ⇌ ADP + dGDP  (cytosol)
   Genes: B953_RS12815

47. Nucleoside-Diphosphate Kinase (ATP:dGDP), EC 2.7.4.6
   ATP + dGDP ⇌ ADP + dGTP  (cytosol)
   Genes: B953_RS14085

48. Ribonucleoside-Diphosphate Reductase (UDP), EC 1.17.4.1
   Reduced thioredoxin + UDP → dUDP + Water + Oxidized thioredoxin  (cytosol)
   Genes: B953_RS10560 and B953_RS10550 and B953_RS10555

49. ribonucleoside-triphosphate reductase (ATP), EC 1.17.4.2
   ATP + Reduced thioredoxin → dATP + Water + Oxidized thioredoxin  (cytosol)
   Genes: B953_RS06525

50. ribonucleoside-triphosphate reductase (GTP), EC 1.17.4.2
   GTP + Reduced thioredoxin → dGTP + Water + Oxidized thioredoxin  (cytosol)
   Genes: B953_RS06525

51. Thymidine Kinase (ATP:Thymidine), EC 2.7.1.145, 2.7.1.21
   ATP + Thymidine → ADP + dTMP + proton  (cytosol)
   Genes: B953_RS17670

52. uridylate kinase (UMP), EC 2.7.4.22
   ATP + UMP → ADP + UDP  (cytosol)

53. Adenylosuccinate Synthase, EC 6.3.4.4
   L-aspartate + GTP + IMP → N6-(1,2-Dicarboxyethyl)-AMP + GDP + 2 proton + hydrogenphosphate  (cytosol)
   Genes: 1224920.3.587.peg

54. ITPcytidine 5-phosphotransferase, EC 2.7.4.14
   Cytidine + ITP(3-) → CMP + proton + IDP(3-)  (cytosol)
   Genes: B953_RS14125

55. Nucleoside-Diphosphate Kinase (ATP:IDP), EC 2.7.4.6
   ATP + IDP(3-) ⇌ ADP + ITP(3-)  (cytosol)
   Genes: B953_RS14085

56. Deoxyadenosine Kinase, EC 2.7.1.145, 2.7.1.74, 2.7.1.76
   ATP + 2-deoxyadenosine → ADP + dAMP(2-) + proton  (cytosol)
   Genes: (B953_RS09700 or B953_RS09695) and (B953_RS09695 or B953_RS09700)

57. 5-Nucleotidase (dAMP), EC 3.1.3.5, 3.1.3.89
   dAMP(2-) + Water → 2-deoxyadenosine + hydrogenphosphate  (cytosol)
   Genes: B953_RS07125

58. Guanylate Kinase (GMP:ATP), EC 2.7.4.8
   ATP + GMP ⇌ ADP + GDP  (cytosol)
   Genes: B953_RS12815

59. GMP Reductase, EC 1.7.1.7
   GMP + 2 proton + Nicotinamide adenine dinucleotide phosphate - reduced → IMP + Nicotinamide adenine dinucleotide phosphate + Ammonium  (cytosol)
   Genes: 1224920.3.1860.peg

60. IMP Dehydrogenase, EC 1.1.1.205
   Water + IMP + Nicotinamide adenine dinucleotide → proton + Nicotinamide adenine dinucleotide - reduced + Xanthosine 5-phosphate  (cytosol)
   Genes: 1224920.3.945_21.peg

61. GMP Synthase, EC 6.3.5.2
   ATP + L-glutamine + Water + Xanthosine 5-phosphate → AMP + L-glutamate + GMP + 2 proton + Diphosphate  (cytosol)
   Genes: 1224920.3.944_17.peg

62. 5-Nucleotidase (GMP), EC 3.1.3.5
   GMP + Water → Guanosine + hydrogenphosphate  (cytosol)
   Genes: B953_RS07125

63. Guanosine ribohydrolase, EC 3.2.2.1
   Guanosine + Water → Guanine + D-ribose  (cytosol)
   Genes: B953_RS08125

64. 5-Nucleotidase (XMP), EC 3.1.3.5
   Water + Xanthosine 5-phosphate → hydrogenphosphate + xanthosine  (cytosol)
   Genes: B953_RS07125

65. Xanthosine hydrolase, EC 3.2.2.8
   Water + xanthosine → D-ribose + Xanthine  (cytosol)
   Genes: B953_RS08125

66. 5-Nucleotidase (dGMP), EC 3.1.3.5, 3.1.3.89
   dGMP + Water → Deoxyguanosine + hydrogenphosphate  (cytosol)
   Genes: B953_RS07125

67. ATP:Deoxyguanosine 5-Phosphotransferase, EC 2.7.1.113
   ATP + Deoxyguanosine → ADP + dGMP + proton  (cytosol)
   Genes: (B953_RS09695 or B953_RS09700) and (B953_RS09695 or B953_RS09700)

Subsystem: Nucleotide interconversion